A KEGG organism pathway
Organism: Corynebacterium glutamicum MB001 (Prokaryotes > Bacteria > Actinomycetota > Corynebacterium) (part 5 of 6)
The steps and any description are KEGG's general ones. This genome's genes are matched to them by orthology.

## Further reactions
  Pyruvate <=> (S)-Lactate. (S)-Lactate + NAD+ <=> Pyruvate + NADH + H+ (R00703, EC 1.1.1.27). Catalysed by L-lactate dehydrogenase: ldh (cgp_3219).
  Pyruvate <=> (R)-Lactate. (R)-Lactate + NAD+ <=> Pyruvate + NADH + H+ (R00704, EC 1.1.1.28). Catalysed by D-lactate dehydrogenase (quinone): dld (cgp_1027).
  Pyruvate <=> L-Cysteine. L-Cysteine + H2O <=> Hydrogen sulfide + Pyruvate + Ammonia (R00782, EC 4.4.1.13). Catalysed by cysteine-S-conjugate beta-lyase: aecD.
  L-Cystine <=> Thiocysteine. L-Cystine + H2O <=> Pyruvate + Ammonia + Thiocysteine (R02408, EC 4.4.1.13). Catalysed by cysteine-S-conjugate beta-lyase: aecD.
  D-Alanine <=> D-Alanyl-D-alanine. ATP + 2 D-Alanine <=> ADP + Orthophosphate + D-Alanyl-D-alanine (R01150, EC 6.3.2.4). Catalysed by D-alanine-D-alanine ligase: ddlA (cgp_1493).
  Pyruvate <=> Mercaptopyruvate. Mercaptopyruvate + Thioredoxin <=> Hydrogen sulfide + Pyruvate + Thioredoxin disulfide (R03105, EC 2.8.1.2). Catalysed by thiosulfate/3-mercaptopyruvate sulfurtransferase: thtR (cgp_0803), sseA2 (cgp_1613), sseA1 (cgp_3073).
  Pyruvate <=> Acetate. Pyruvate + Ubiquinone + H2O <=> Acetate + Ubiquinol + CO2 (R03145, EC 1.2.5.1). Catalysed by pyruvate dehydrogenase (quinone): pqo (cgp_2891).
  L-Cysteine + [Enzyme]-cysteine <=> [Enzyme]-S-sulfanylcysteine. [Enzyme]-cysteine + L-Cysteine <=> [Enzyme]-S-sulfanylcysteine + L-Alanine (R07460, EC 2.8.1.7). Catalysed by cysteine desulfurase: cgp_1214, nifS1 (cgp_1388).
  Taurine <=> Sulfoacetaldehyde. Taurine + 2-Oxoglutarate <=> Sulfoacetaldehyde + L-Glutamate (R01684, EC 2.6.1.55). Catalysed by taurine---2-oxoglutarate transaminase: cgp_2680.
  Pyruvate <=> (R)-Lactate. (R)-Lactate + Quinone <=> Pyruvate + Hydroquinone (R11591, EC 1.1.5.12). Catalysed by D-lactate dehydrogenase (quinone): dld.
  Phosphoenolpyruvate <=> Pyruvate. Nucleoside triphosphate + Pyruvate <=> NDP + Phosphoenolpyruvate (R02320, EC 2.7.1.40). Catalysed by pyruvate kinase: pyk, cgp_3218.
  2-Oxoglutarate <=> Succinyl-CoA. 2-Oxoglutarate + CoA + NAD+ <=> Succinyl-CoA + CO2 + NADH + H+ (R08549, EC 1.2.1.105). Catalysed by dihydrolipoyl dehydrogenase: lpd; multifunctional 2-oxoglutarate metabolism enzyme: odhA.
  D-Glutamate <=> D-Glutamine. D-Glutamine + H2O <=> D-Glutamate + Ammonia (R01579, EC 3.5.1.2). Catalysed by glutaminase: glsK; phosphoribosylformylglycinamidine synthase subunit PurQ / glutaminase: purQ.
  2-Hydroxy-6-oxoocta-2,4,7-trienoate <=> 3-Vinylcatechol. 3-Vinylcatechol + Oxygen <=> 2-Hydroxy-6-oxoocta-2,4,7-trienoate (R05404, EC 1.13.11.2). Catalysed by catechol 2,3-dioxygenase: cgp_2290.
  (S)-Methylmalonate semialdehyde <=> Propanoyl-CoA. (S)-Methylmalonate semialdehyde + CoA + NAD+ <=> Propanoyl-CoA + CO2 + NADH + H+ (R00935, EC 1.2.1.27). Catalysed by malonate-semialdehyde dehydrogenase (acetylating) / methylmalonate-semialdehyde dehydrogenase: iolA.
  (S)-Methylmalonate semialdehyde <=> Methylmalonate. (S)-Methylmalonate semialdehyde + NAD+ + H2O <=> Methylmalonate + NADH + H+ (R03869, EC 1.2.1.3). Catalysed by aldehyde dehydrogenase (NAD+): betB, cgp_2953.
  (S)-Methylmalonate semialdehyde <=> L-3-Aminoisobutanoate. L-3-Aminoisobutanoate + 2-Oxoglutarate <=> (S)-Methylmalonate semialdehyde + L-Glutamate (R04188, EC 2.6.1.22). Catalysed by 4-aminobutyrate aminotransferase / (S)-3-amino-2-methylpropionate transaminase / 5-aminovalerate transaminase: gabT.
  D-Phenylalanine <=> Phenylpyruvate. D-Phenylalanine + H2O + Quinone <=> Phenylpyruvate + Ammonia + Hydroquinone (R01374, EC 1.4.5.1). Catalysed by D-amino-acid dehydrogenase: dadA (cgp_3340).
  Benzene-1,2,4-triol <=> 2-Maleylacetate. Benzene-1,2,4-triol + Oxygen <=> 2-Maleylacetate (R03891, EC 1.13.11.37). Catalysed by hydroxyquinol 1,2-dioxygenase: cgp_1311, catA3 (cgp_3385).
  Benzene-1,2,4-triol <=> 3-Hydroxy-cis,cis-muconate. Benzene-1,2,4-triol + Oxygen <=> 3-Hydroxy-cis,cis-muconate (R04061, EC 1.13.11.37). Catalysed by hydroxyquinol 1,2-dioxygenase: cgp_1311, catA3.
  2,5-Dihydroxybenzoate <=> Maleylpyruvate. 2,5-Dihydroxybenzoate + Oxygen <=> Maleylpyruvate (R02656, EC 1.13.11.4). Catalysed by gentisate 1,2-dioxygenase: nagI (cgp_3351).
  Maleylpyruvate <=> 3-Fumarylpyruvate (R03868, EC 5.2.1.4). Catalysed by maleylpyruvate isomerase: nagL (cgp_3349).
  3-Fumarylpyruvate <=> Fumarate + Pyruvate. 3-Fumarylpyruvate + H2O <=> Fumarate + Pyruvate (R01085, EC 3.7.1.5). Catalysed by acylpyruvate hydrolase: nagK (cgp_3350).
  Itaconate <=> Itaconyl-CoA. ATP + Itaconate + CoA <=> ADP + Orthophosphate + Itaconyl-CoA (R02404, EC 6.2.1.5). Catalysed by succinyl-CoA synthetase alpha subunit: sucD; succinyl-CoA synthetase beta subunit: sucC.
  2-Deoxy-5-keto-D-gluconic acid 6-phosphate <=> 2-Deoxy-5-keto-D-gluconic acid. 2-Deoxy-5-keto-D-gluconic acid + ATP <=> 2-Deoxy-5-keto-D-gluconic acid 6-phosphate + ADP (R05661, EC 2.7.1.92). Catalysed by 5-dehydro-2-deoxygluconokinase: iolC (cgp_0197).
  D-Fructose 6-phosphate <=> D-Fructose 1,6-bisphosphate. Diphosphate + D-Fructose 6-phosphate <=> Orthophosphate + D-Fructose 1,6-bisphosphate (R00764, EC 2.7.1.90). Catalysed by ATP-dependent phosphofructokinase / diphosphate-dependent phosphofructokinase: pfk.
  GTP <=> Guanosine 3'-diphosphate 5'-triphosphate. ATP + GTP <=> AMP + Guanosine 3'-diphosphate 5'-triphosphate (R00429, EC 2.7.6.5). Catalysed by GTP diphosphokinase / guanosine-3',5'-bis(diphosphate) 3'-diphosphatase: cgp_1861; GTP pyrophosphokinase: cgp_1330.
  Guanosine 3'-diphosphate 5'-triphosphate <=> Guanosine 3',5'-bis(diphosphate). Guanosine 3'-diphosphate 5'-triphosphate + H2O <=> Guanosine 3',5'-bis(diphosphate) + Orthophosphate (R03409, EC 3.6.1.11, 3.6.1.40). Catalysed by exopolyphosphatase / guanosine-5'-triphosphate,3'-diphosphate pyrophosphatase: cgp_0488, ppx2 (cgp_1115).
  Guanosine 3',5'-bis(diphosphate) <=> GDP. Guanosine 3',5'-bis(diphosphate) + H2O <=> GDP + Diphosphate (R00336, EC 3.1.7.2). Catalysed by GTP diphosphokinase / guanosine-3',5'-bis(diphosphate) 3'-diphosphatase: cgp_1861.
  GDP <=> GTP. GTP + Pyruvate <=> GDP + Phosphoenolpyruvate (R00430, EC 2.7.1.40). Catalysed by pyruvate kinase: pyk, cgp_3218.
  GTP <=> 3',5'-Cyclic GMP. GTP <=> 3',5'-Cyclic GMP + Diphosphate (R00434, EC 4.6.1.1). Catalysed by adenylate cyclase: cyaB (cgp_0375).
  Guanosine <=> Guanine. Guanosine + H2O <=> Guanine + D-Ribose (R01677, EC 3.2.2.1). Catalysed by purine nucleosidase: iunH1 (cgp_3137).
  Guanine <=> GMP. GMP + Diphosphate <=> Guanine + 5-Phospho-alpha-D-ribose 1-diphosphate (R01229, EC 2.4.2.8). Catalysed by hypoxanthine phosphoribosyltransferase: hpt (cgp_2985).
  Xanthosine <=> Xanthine. Xanthosine + H2O <=> Xanthine + D-Ribose (R02143, EC 3.2.2.1). Catalysed by purine nucleosidase: iunH1.
  Xanthine <=> Xanthosine 5'-phosphate. Xanthosine 5'-phosphate + Diphosphate <=> Xanthine + 5-Phospho-alpha-D-ribose 1-diphosphate (R02142, EC 2.4.2.8). Catalysed by hypoxanthine phosphoribosyltransferase: hpt.
  Xanthosine 5'-phosphate <=> Xanthosine. Xanthosine 5'-phosphate + H2O <=> Xanthosine + Orthophosphate (R02719, EC 3.1.3.5). Catalysed by 5'-nucleotidase: cgp_0397; 5'-nucleotidase: cgp_2474.
  dGTP <=> dGMP. dGTP + H2O <=> dGMP + Diphosphate (R01855, EC 3.6.1.-). Catalysed by XTP/dITP diphosphohydrolase: cgp_2751.
  dGTP <=> Deoxyguanosine. dGTP + H2O <=> Deoxyguanosine + Triphosphate (R01856, EC 3.1.5.1). Catalysed by dGTPase: dgt (cgp_2494).
  Deoxyguanosine <=> dGMP. dGMP + H2O <=> Deoxyguanosine + Orthophosphate (R01968, EC 3.1.3.5). Catalysed by 5'-nucleotidase: cgp_0397; 5'-nucleotidase: cgp_2474.
  Dihydrofolate <=> Folate. Dihydrofolate + NAD+ <=> Folate + NADH + H+ (R02235, EC 1.5.1.3). Catalysed by dihydrofolate reductase: cgp_0965.
  Folate <=> Tetrahydrofolate. Tetrahydrofolate + 2 NAD+ <=> Folate + 2 NADH + 2 H+ (R00937, EC 1.5.1.3). Catalysed by dihydrofolate reductase: cgp_0965.
  Tetrahydrofolate <=> 10-Formyltetrahydrofolate. 10-Formyltetrahydrofolate + H2O <=> Formate + Tetrahydrofolate (R00944, EC 3.5.1.10). Catalysed by formyltetrahydrofolate deformylase: purU (cgp_0457).
  Folinic acid <=> 5,10-Methenyltetrahydrofolate. ATP + Folinic acid + H+ <=> ADP + Orthophosphate + 5,10-Methenyltetrahydrofolate (R02301, EC 6.3.3.2). Catalysed by 5-formyltetrahydrofolate cyclo-ligase: fthC (cgp_1003).
  Tetrahydrofolate <=> 10-Formyltetrahydrofolate. L-Methionyl-tRNA + 10-Formyltetrahydrofolate <=> Tetrahydrofolate + N-Formylmethionyl-tRNA (R03940, EC 2.1.2.9). Catalysed by methionyl-tRNA formyltransferase: fmt (cgp_1803).
  Tetrahydrofolate <=> 5,10-Methenyltetrahydrofolate. 5'-Phosphoribosylglycinamide + 5,10-Methenyltetrahydrofolate + H2O <=> 5'-Phosphoribosyl-N-formylglycinamide + Tetrahydrofolate (R04326, EC 2.1.2.2). Catalysed by phosphoribosylglycinamide formyltransferase 1: purN.
  Folate <=> Tetrahydrofolate. Tetrahydrofolate + 2 NADP+ <=> Folate + 2 NADPH + 2 H+ (R00940, EC 1.5.1.3). Catalysed by dihydrofolate reductase: cgp_0965.
  Dihydrofolate <=> Folate. Dihydrofolate + NADP+ <=> Folate + NADPH + H+ (R02236, EC 1.5.1.3). Catalysed by dihydrofolate reductase: cgp_0965.
  L-Methionine <=> Methanethiol. O-Acetyl-L-homoserine + Methanethiol <=> L-Methionine + Acetate (R00651, EC 2.5.1.49). Catalysed by O-acetylhomoserine (thiol)-lyase: metY (cgp_0755).
  Thiosulfate <=> Sulfite. Thiosulfate + Cyanide ion <=> Sulfite + Thiocyanate (R01931, EC 2.8.1.1). Catalysed by thiosulfate/3-mercaptopyruvate sulfurtransferase: thtR, sseA2, sseA1.
  Adenylyl sulfate <=> P1,P4-Bis(5'-adenosyl)tetraphosphate. Adenylyl sulfate + ATP <=> Sulfate + P1,P4-Bis(5'-adenosyl)tetraphosphate (R01618, EC 2.7.7.53). Catalysed by ATP adenylyltransferase: cgp_1879.
  AMP <=> Adenine. AMP + H2O <=> Adenine + D-Ribose 5-phosphate (R00182, EC 3.2.2.4). Catalysed by AMP nucleosidase: amn (cgp_0124).
  Adenosine <=> Adenine. Adenosine + H2O <=> Adenine + D-Ribose (R01245, EC 3.2.2.1). Catalysed by purine nucleosidase: iunH1.
  Adenosine <=> Adenine. Adenosine + Orthophosphate <=> Adenine + alpha-D-Ribose 1-phosphate (R01561, EC 2.4.2.1). Catalysed by purine-nucleoside/S-methyl-5'-thioadenosine phosphorylase / adenosine deaminase: cgp_2365.
  AMP <=> Adenine. AMP + Diphosphate <=> Adenine + 5-Phospho-alpha-D-ribose 1-diphosphate (R00190, EC 2.4.2.7). Catalysed by adenine phosphoribosyltransferase: apt (cgp_1862).
  P1,P4-Bis(5'-adenosyl)tetraphosphate <=> ADP. ADP + ATP <=> Orthophosphate + P1,P4-Bis(5'-adenosyl)tetraphosphate (R00126, EC 2.7.7.53). Catalysed by ATP adenylyltransferase: cgp_1879.
  ATP <=> 3',5'-Cyclic AMP. ATP <=> 3',5'-Cyclic AMP + Diphosphate (R00089, EC 4.6.1.1). Catalysed by adenylate cyclase: cyaB.
  dATP <=> dADP. dATP + Pyruvate <=> dADP + Phosphoenolpyruvate (R01138, EC 2.7.1.40). Catalysed by pyruvate kinase: pyk, cgp_3218.
  dADP <=> dAMP. ATP + dAMP <=> ADP + dADP (R01547, EC 2.7.4.3). Catalysed by adenylate kinase: adk.
  dAMP <=> Deoxyadenosine. dAMP + H2O <=> Deoxyadenosine + Orthophosphate (R02088, EC 3.1.3.5). Catalysed by 5'-nucleotidase: cgp_0397; 5'-nucleotidase: cgp_2474.
  Methanesulfonic acid <=> Sulfite. Methanesulfonic acid + Reduced FMN + Oxygen <=> FMN + Sulfite + H2O + Formaldehyde (R10206, EC 1.14.14.34, 1.14.14.5). Catalysed by FMN reductase: cgp_1850; alkanesulfonate monooxygenase: ssuD2 (cgp_1156), ssuD1 (cgp_1376).
  Cob(I)yrinate a,c diamide <=> Adenosyl cobyrinate a,c diamide. Cob(I)yrinate a,c diamide + ATP <=> Adenosyl cobyrinate a,c diamide + Triphosphate (R05220, EC 2.5.1.17). Catalysed by cob(I)alamin adenosyltransferase: pduO.
  1-(5'-Phosphoribosyl)-5-amino-4-imidazolecarboxamide <=> 5-Amino-4-imidazolecarboxyamide. 1-(5'-Phosphoribosyl)-5-amino-4-imidazolecarboxamide + Diphosphate <=> 5-Amino-4-imidazolecarboxyamide + 5-Phospho-alpha-D-ribose 1-diphosphate (R04378, EC 2.4.2.7). Catalysed by adenine phosphoribosyltransferase: apt.
  Inosine <=> Hypoxanthine. Inosine + H2O <=> Hypoxanthine + D-Ribose (R01770, EC 3.2.2.1, 3.2.2.2). Catalysed by purine nucleosidase: iunH1; inosine/uridine nucleosidase: uriH (cgp_1543).
  IMP <=> Hypoxanthine. IMP + Diphosphate <=> Hypoxanthine + 5-Phospho-alpha-D-ribose 1-diphosphate (R01132, EC 2.4.2.8). Catalysed by hypoxanthine phosphoribosyltransferase: hpt.
  IMP <=> GMP. IMP + Ammonia + NADP+ <=> GMP + NADPH + H+ (R01134, EC 1.7.1.7). Catalysed by GMP reductase: guaB1 (cgp_2964).
  Dimethylallyl diphosphate <=> tRNA containing 6-isopentenyladenosine. Dimethylallyl diphosphate + tRNA adenine <=> Diphosphate + tRNA containing 6-isopentenyladenosine (R01122, EC 2.5.1.75). Catalysed by tRNA dimethylallyltransferase: miaA (cgp_2130).
  3-Methyl-2-oxobutanoic acid <=> L-Valine. L-Valine + Pyruvate <=> 3-Methyl-2-oxobutanoic acid + L-Alanine (R01215, EC 2.6.1.66). Catalysed by alanine-synthesizing transaminase: alaT.
  D-Fructose 1-phosphate <=> Glycerone phosphate. D-Fructose 1-phosphate <=> Glycerone phosphate + D-Glyceraldehyde (R02568, EC 4.1.2.13). Catalysed by fructose-bisphosphate aldolase, class II: fda.
  D-Fructose 1-phosphate <=> D-Fructose 1,6-bisphosphate. ATP + D-Fructose 1-phosphate <=> ADP + D-Fructose 1,6-bisphosphate (R13203, EC 2.7.1.56). Catalysed by 1-phosphofructokinase: cgp_2116, fruK (cgp_2119).
  D-Fructose <=> D-Fructose 1-phosphate. Protein N(pi)-phospho-L-histidine + D-Fructose <=> Protein histidine + D-Fructose 1-phosphate (R03232, EC 2.7.1.202). Catalysed by fructose PTS system EIIBC or EIIC component: ptsF (cgp_2120).
  beta-D-Glucose <=> beta-D-Glucose 6-phosphate. ATP + beta-D-Glucose <=> ADP + beta-D-Glucose 6-phosphate (R01600, EC 2.7.1.2). Catalysed by glucokinase: glk, cgp_2932.
  beta-D-Glucose <=> beta-D-Glucose 6-phosphate. Polyphosphate + beta-D-Glucose <=> Polyphosphate + beta-D-Glucose 6-phosphate (R02187, EC 2.7.1.63). Catalysed by polyphosphate glucokinase: ppgK.
  CTP <=> CMP. CTP + H2O <=> CMP + Diphosphate (R00515, EC 3.6.1.-). Catalysed by nucleoside triphosphate pyrophosphatase: maf (cgp_0809).
  CMP <=> Cytidine. CMP + H2O <=> Cytidine + Orthophosphate (R00511, EC 3.1.3.5). Catalysed by 5'-nucleotidase: cgp_0397; 5'-nucleotidase: cgp_2474.
  Uridine <=> Uracil. Uridine + H2O <=> Uracil + D-Ribose (R01080, EC 3.2.2.3). Catalysed by inosine/uridine nucleosidase: uriH.
  Uracil <=> Cytosine. Cytosine + H2O <=> Uracil + Ammonia (R00974, EC 3.5.4.1). Catalysed by cytosine/creatinine deaminase: codA (cgp_0104).
  CDP <=> CMP. ATP + CMP <=> ADP + CDP (R00512, EC 2.7.4.25). Catalysed by CMP/dCMP kinase: cmk (cgp_1616).
  dCTP <=> dUTP. dCTP + H2O <=> dUTP + Ammonia (R02325, EC 3.5.4.13). Catalysed by dCTP deaminase: dcd (cgp_3155).
  dUDP <=> dUMP. ATP + dUMP <=> ADP + dUDP (R02098, EC 2.7.4.9). Catalysed by dTMP kinase: tmk.
  L-Serine <=> Dehydroalanine. L-Serine <=> Dehydroalanine + H2O (R00590, EC 4.3.1.17). Catalysed by L-serine dehydratase: cgp_1852.
  L-Serine <=> 5,10-Methylenetetrahydromethanopterin. L-Serine + 5,6,7,8-Tetrahydromethanopterin <=> 5,10-Methylenetetrahydromethanopterin + Glycine + H2O (R09099, EC 2.1.2.1). Catalysed by glycine hydroxymethyltransferase: glyA.
  Chitobiose <=> N-Acetyl-D-glucosamine. Chitobiose + H2O <=> 2 N-Acetyl-D-glucosamine (R00022, EC 3.2.1.52). Catalysed by beta-N-acetylhexosaminidase: nagA2 (cgp_3158).
  Uroporphyrinogen I <=> Coproporphyrinogen I. Uroporphyrinogen I <=> Coproporphyrinogen I + 4 CO2 (R04972, EC 4.1.1.37). Catalysed by uroporphyrinogen decarboxylase: hemE.
  Protoporphyrin <=> Magnesium protoporphyrin. ATP + Protoporphyrin + Magnesium cation + H2O <=> ADP + Orthophosphate + Magnesium protoporphyrin + 2 H+ (R03877, EC 6.6.1.1). Catalysed by magnesium chelatase subunit I: cgp_1203, cgp_2188.
  Heme <=> Heme O. Heme + H2O + trans,trans-Farnesyl diphosphate <=> Heme O + Diphosphate (R07411, EC 2.5.1.141). Catalysed by heme o synthase: ctaB (cgp_1773).
  Heme O <=> Heme A. Heme O + H2O + 2 Acceptor <=> Heme A + 2 Reduced acceptor (R07412, EC 1.17.99.9). Catalysed by heme a synthase: ctaA (cgp_1769).
  Heme <=> Biliverdin. Heme + 6 Reduced ferredoxin + 3 Oxygen + 6 H+ <=> Biliverdin + Fe2+ + CO + 6 Oxidized ferredoxin + 3 H2O (R11579, EC 1.14.15.20). Catalysed by heme oxygenase (biliverdin-producing, ferredoxin): hmuO (cgp_2445).
  Hydroxyproline <=> L-1-Pyrroline-3-hydroxy-5-carboxylate. Hydroxyproline + NAD+ <=> L-1-Pyrroline-3-hydroxy-5-carboxylate + NADH + H+ (R03291, EC 1.5.1.2). Catalysed by pyrroline-5-carboxylate reductase: proC.
  Hydroxyproline <=> L-1-Pyrroline-3-hydroxy-5-carboxylate. Hydroxyproline + NADP+ <=> L-1-Pyrroline-3-hydroxy-5-carboxylate + NADPH + H+ (R03293, EC 1.5.1.2). Catalysed by pyrroline-5-carboxylate reductase: proC.
  alpha-D-Ribose 1-phosphate <=> D-Ribose 5-phosphate (R01057, EC 5.4.2.2). Catalysed by phosphoglucomutase: pgm.
  UMP <=> UTP. UTP + H2O <=> UMP + Diphosphate (R00662, EC 3.6.1.-). Catalysed by nucleoside triphosphate pyrophosphatase: maf.
  UMP <=> Uridine. UMP + H2O <=> Uridine + Orthophosphate (R00963, EC 3.1.3.5). Catalysed by 5'-nucleotidase: cgp_0397; 5'-nucleotidase: cgp_2474.
  UMP <=> Uracil. UMP + Diphosphate <=> Uracil + 5-Phospho-alpha-D-ribose 1-diphosphate (R00966, EC 2.4.2.9). Catalysed by uracil phosphoribosyltransferase: upp (cgp_0786); pyrimidine operon attenuation protein / uracil phosphoribosyltransferase: pyrR (cgp_1817).
  Thiamin diphosphate <=> Thiamin monophosphate. Thiamin diphosphate + H2O <=> Thiamin monophosphate + Orthophosphate (R00615, EC 3.6.1.-). Catalysed by ribosome biogenesis GTPase / thiamine phosphate phosphatase: cgp_0872.
  Thiamin diphosphate <=> Thiamin triphosphate. Thiamin diphosphate + ADP <=> Thiamin triphosphate + AMP (R11319, EC 2.7.4.3). Catalysed by adenylate kinase: adk.
  Inositol 1-phosphate <=> myo-Inositol. Inositol 1-phosphate + H2O <=> myo-Inositol + Orthophosphate (R01185, EC 3.1.3.25). Catalysed by myo-inositol-1(or 4)-monophosphatase: suhB, impA.
  myo-Inositol <=> 2,4,6/3,5-Pentahydroxycyclohexanone. myo-Inositol + NAD+ <=> 2,4,6/3,5-Pentahydroxycyclohexanone + NADH + H+ (R01183, EC 1.1.1.18). Catalysed by myo-inositol 2-dehydrogenase / D-chiro-inositol 1-dehydrogenase: iolG (cgp_0204), idhA3 (cgp_2313), idhA1 (cgp_3391), idhA2 (cgp_3392).
  2,4,6/3,5-Pentahydroxycyclohexanone <=> 3D-3,5/4-Trihydroxycyclohexane-1,2-dione. 2,4,6/3,5-Pentahydroxycyclohexanone <=> 3D-3,5/4-Trihydroxycyclohexane-1,2-dione + H2O (R02782, EC 4.2.1.44). Catalysed by inosose dehydratase: iolE (cgp_0203).
  3D-3,5/4-Trihydroxycyclohexane-1,2-dione <=> 5-Deoxy-D-glucuronate. 3D-3,5/4-Trihydroxycyclohexane-1,2-dione + H2O <=> 5-Deoxy-D-glucuronate (R08603, EC 3.7.1.22). Catalysed by 3D-(3,5/4)-trihydroxycyclohexane-1,2-dione acylhydrolase (decyclizing): iolD (cgp_0202).
  5-Deoxy-D-glucuronate <=> 2-Deoxy-5-keto-D-gluconic acid (R08503, EC 5.3.1.30). Catalysed by 5-deoxy-glucuronate isomerase: iolB (cgp_0201).
  1-Phosphatidyl-D-myo-inositol <=> Phosphatidyl-myo-inositol monomannoside. GDP-D-mannose + 1-Phosphatidyl-D-myo-inositol <=> GDP + Phosphatidyl-myo-inositol monomannoside (R12038, EC 2.4.1.345). Catalysed by phosphatidyl-myo-inositol alpha-mannosyltransferase: cgp_1876.
  Phosphatidyl-myo-inositol monomannoside <=> Triacylated phosphatidyl-myo-inositol monomannoside. Acyl-CoA + Phosphatidyl-myo-inositol monomannoside <=> CoA + Triacylated phosphatidyl-myo-inositol monomannoside (R12039, EC 2.3.1.265). Catalysed by phosphatidylinositol dimannoside acyltransferase: cgp_1877.
  Triacylated phosphatidyl-myo-inositol monomannoside <=> Triacylated phosphatidyl-myo-inositol dimannoside. GDP-D-mannose + Triacylated phosphatidyl-myo-inositol monomannoside <=> GDP + Triacylated phosphatidyl-myo-inositol dimannoside (R12041, EC 2.4.1.346). Catalysed by phosphatidyl-myo-inositol dimannoside synthase: cgp_2400.
  Phosphatidyl-myo-inositol monomannoside <=> Phosphatidyl-myo-inositol dimannoside. GDP-D-mannose + Phosphatidyl-myo-inositol monomannoside <=> GDP + Phosphatidyl-myo-inositol dimannoside (R12040, EC 2.4.1.346). Catalysed by phosphatidyl-myo-inositol dimannoside synthase: cgp_2400.
  Phosphatidyl-myo-inositol dimannoside <=> Triacylated phosphatidyl-myo-inositol dimannoside. Acyl-CoA + Phosphatidyl-myo-inositol dimannoside <=> CoA + Triacylated phosphatidyl-myo-inositol dimannoside (R12042, EC 2.3.1.265). Catalysed by phosphatidylinositol dimannoside acyltransferase: cgp_1877.
  Menaquinone <=> Menaquinol. Menaquinone + H+ + NADH <=> Menaquinol + NAD+ (R02964, EC 1.6.5.2). Catalysed by NAD(P)H dehydrogenase (quinone): qor2 (cgp_1553).
  4-Hydroxybenzoate <=> 3,4-Dihydroxybenzoate. 4-Hydroxybenzoate + Oxygen + NADPH + H+ <=> 3,4-Dihydroxybenzoate + NADP+ + H2O (R01298, EC 1.14.13.2). Catalysed by p-hydroxybenzoate 3-monooxygenase: cgp_1226.
  2-Polyprenyl-6-methoxy-1,4-benzoquinone <=> 2-Polyprenyl-3-methyl-6-methoxy-1,4-benzoquinone. 2-Polyprenyl-6-methoxy-1,4-benzoquinone + S-Adenosyl-L-methionine <=> 2-Polyprenyl-3-methyl-6-methoxy-1,4-benzoquinone + S-Adenosyl-L-homocysteine (R08774). Catalysed by demethylmenaquinone methyltransferase / 2-methoxy-6-polyprenyl-1,4-benzoquinol methylase: ubiE.
  Links Ubiquinol and Ubiquinone. 2 Ubiquinol + Oxygen + 4 H+ <=> 2 Ubiquinone + 2 H2O + 4 H+ (R11325, EC 7.1.1.7). Catalysed by cytochrome bd ubiquinol oxidase subunit I: cydA (cgp_1301); cytochrome bd ubiquinol oxidase subunit II: cydB (cgp_1300).
  meso-2,6-Diaminoheptanedioate <=> UDP-N-acetylmuramoyl-L-alanyl-gamma-D-glutamyl-meso-2,6-diaminopimelate. ATP + UDP-N-acetylmuramoyl-L-alanyl-D-glutamate + meso-2,6-Diaminoheptanedioate <=> ADP + Orthophosphate + UDP-N-acetylmuramoyl-L-alanyl-gamma-D-glutamyl-meso-2,6-diaminopimelate (R02788, EC 6.3.2.13). Catalysed by UDP-N-acetylmuramoyl-L-alanyl-D-glutamate--2,6-diaminopimelate ligase: murE (cgp_2374).
  UDP-N-acetylmuramoyl-L-alanyl-gamma-D-glutamyl-meso-2,6-diaminopimelate <=> UDP-N-acetylmuramoyl-L-alanyl-D-glutamyl-6-carboxy-L-lysyl-D-alanyl-D-alanine. ATP + UDP-N-acetylmuramoyl-L-alanyl-gamma-D-glutamyl-meso-2,6-diaminopimelate + D-Alanyl-D-alanine <=> ADP + Orthophosphate + UDP-N-acetylmuramoyl-L-alanyl-D-glutamyl-6-carboxy-L-lysyl-D-alanyl-D-alanine (R04617, EC 6.3.2.10). Catalysed by UDP-N-acetylmuramoyl-tripeptide--D-alanyl-D-alanine ligase: murF (cgp_2373).
  UDP-N-acetylmuramoyl-L-alanyl-D-glutamyl-6-carboxy-L-lysyl-D-alanyl-D-alanine <=> Undecaprenyl-diphospho-N-acetylmuramoyl-L-alanyl-D-glutamyl-meso-2,6-diaminopimeloyl-D-alanyl-D-alanine. UDP-N-acetylmuramoyl-L-alanyl-D-glutamyl-6-carboxy-L-lysyl-D-alanyl-D-alanine + di-trans,poly-cis-Undecaprenyl phosphate <=> UMP + Undecaprenyl-diphospho-N-acetylmuramoyl-L-alanyl-D-glutamyl-meso-2,6-diaminopimeloyl-D-alanyl-D-alanine (R05630, EC 2.7.8.13). Catalysed by phospho-N-acetylmuramoyl-pentapeptide-transferase: mraY (cgp_2372).
  Undecaprenyl-diphospho-N-acetylmuramoyl-L-alanyl-D-glutamyl-meso-2,6-diaminopimeloyl-D-alanyl-D-alanine <=> Undecaprenyl-diphospho-N-acetylmuramoyl-(N-acetylglucosamine)-L-alanyl-D-glutamyl-meso-2,6-diaminopimeloyl-D-alanyl-D-alanine. Undecaprenyl-diphospho-N-acetylmuramoyl-L-alanyl-D-glutamyl-meso-2,6-diaminopimeloyl-D-alanyl-D-alanine + UDP-N-acetyl-alpha-D-glucosamine <=> Undecaprenyl-diphospho-N-acetylmuramoyl-(N-acetylglucosamine)-L-alanyl-D-glutamyl-meso-2,6-diaminopimeloyl-D-alanyl-D-alanine + UDP (R05032, EC 2.4.1.227). Catalysed by UDP-N-acetylglucosamine--N-acetylmuramyl-(pentapeptide) pyrophosphoryl-undecaprenol N-acetylglucosamine transferase: murG (cgp_2369).
  Sucrose <=> D-Glucose + D-Fructose. Sucrose + H2O <=> D-Fructose + D-Glucose (R00801, EC 3.2.1.26). Catalysed by beta-fructofuranosidase: cgp_1267, scrB (cgp_2927).
  UDP-glucose <=> alpha,alpha'-Trehalose 6-phosphate. UDP-glucose + alpha-D-Glucose 6-phosphate <=> UDP + alpha,alpha'-Trehalose 6-phosphate (R02737, EC 2.4.1.15). Catalysed by trehalose 6-phosphate synthase: otsA (cgp_2907).
  alpha,alpha'-Trehalose 6-phosphate <=> alpha,alpha-Trehalose. alpha,alpha'-Trehalose 6-phosphate + H2O <=> alpha,alpha-Trehalose + Orthophosphate (R02778, EC 3.1.3.12). Catalysed by trehalose 6-phosphate phosphatase: otsB (cgp_2909).
  D-Glucuronolactone <=> D-Glucarate. D-Glucuronolactone + NAD+ + 2 H2O <=> D-Glucarate + NADH + H+ (R02957, EC 1.2.1.3). Catalysed by aldehyde dehydrogenase (NAD+): betB, cgp_2953.
  5-Dehydro-4-deoxy-D-glucarate <=> 2,5-Dioxopentanoate. 5-Dehydro-4-deoxy-D-glucarate <=> 2,5-Dioxopentanoate + H2O + CO2 (R02279, EC 4.2.1.41). Catalysed by 5-dehydro-4-deoxyglucarate dehydratase: cgp_0536.
  O-Succinyl-L-homoserine <=> 2-Oxobutanoate. O-Succinyl-L-homoserine + H2O <=> 2-Oxobutanoate + Succinate + Ammonia (R00999, EC 2.5.1.48). Catalysed by cystathionine gamma-synthase: metB, cgp_3086.
  O-Succinyl-L-homoserine <=> L-Homocysteine. O-Succinyl-L-homoserine + Hydrogen sulfide <=> L-Homocysteine + Succinate (R01288, EC 2.5.1.48). Catalysed by cystathionine gamma-synthase: metB, cgp_3086.
  Toluate <=> cis-1,2-Dihydroxy-4-methylcyclohexa-3,5-diene-1-carboxylate. Toluate + Oxygen + NADPH + H+ <=> cis-1,2-Dihydroxy-4-methylcyclohexa-3,5-diene-1-carboxylate + NADP+ (R05291, EC 1.14.12.-). Catalysed by benzoate/toluate 1,2-dioxygenase subunit alpha: benA; benzoate/toluate 1,2-dioxygenase subunit beta: cgp_2638; benzoate/toluate 1,2-dioxygenase reductase component: benC.
  cis-1,2-Dihydroxy-4-methylcyclohexa-3,5-diene-1-carboxylate <=> 4-Methylcatechol. cis-1,2-Dihydroxy-4-methylcyclohexa-3,5-diene-1-carboxylate + NADP+ <=> 4-Methylcatechol + CO2 + NADPH + H+ (R05293, EC 1.3.1.67). Catalysed by dihydroxycyclohexadiene carboxylate dehydrogenase: benD.
  Indole-3-acetaldehyde <=> Indole-3-acetate. Indole-3-acetaldehyde + NAD+ + H2O <=> Indole-3-acetate + NADH + H+ (R02678, EC 1.2.1.3). Catalysed by aldehyde dehydrogenase (NAD+): betB, cgp_2953.
  3-Oxoadipate <=> 2-Maleylacetate. 3-Oxoadipate + NAD+ <=> 2-Maleylacetate + NADH + H+ (R02988, EC 1.3.1.32). Catalysed by maleylacetate reductase: tfdF, tcbF.
  3-Oxoadipate <=> 2-Maleylacetate. 3-Oxoadipate + NADP+ <=> 2-Maleylacetate + NADPH + H+ (R02989, EC 1.3.1.32). Catalysed by maleylacetate reductase: tfdF, tcbF.
  3-Hydroxyanthranilate <=> Cinnavalininate. 2 3-Hydroxyanthranilate + 4 Oxygen <=> Cinnavalininate + 2 Superoxide + 2 Hydrogen peroxide + 2 H+ (R02670, EC 1.11.1.6). Catalysed by catalase: katA (cgp_0310).
  Nicotinate D-ribonucleotide <=> Nicotinate. Nicotinate D-ribonucleotide + Diphosphate + ADP + Orthophosphate <=> Nicotinate + 5-Phospho-alpha-D-ribose 1-diphosphate + ATP + H2O + H+ (R01724, EC 6.3.4.21). Catalysed by nicotinate phosphoribosyltransferase: cgp_2774.
  Nicotinate <=> Nicotinamide. Nicotinamide + H2O <=> Nicotinate + Ammonia (R01268, EC 3.5.1.19). Catalysed by nicotinamidase/pyrazinamidase: pncA (cgp_2734).
  Nicotinate D-ribonucleotide <=> Deamino-NAD+. Deamino-NAD+ + H2O <=> AMP + Nicotinate D-ribonucleotide (R03004, EC 3.6.1.22). Catalysed by NAD+ diphosphatase: cgp_0888.
  Nicotinate D-ribonucleotide <=> Nicotinate D-ribonucleoside. Nicotinate D-ribonucleotide + H2O <=> Nicotinate D-ribonucleoside + Orthophosphate (R03346, EC 3.1.3.5). Catalysed by 5'-nucleotidase: cgp_0397; 5'-nucleotidase: cgp_2474.
  NAD+ <=> NADP+. ATP + NAD+ <=> ADP + NADP+ (R00104, EC 2.7.1.23). Catalysed by NAD+ kinase: ppnK (cgp_1601).
  NAD+ <=> Nicotinamide. NAD+ + Histone N6-acetyl-L-lysine + H2O <=> Nicotinamide + Histone-L-lysine + O-Acetyl-ADP-ribose + H+ (R10633, EC 2.3.1.286). Catalysed by NAD-dependent protein deacetylase/lipoamidase: cgp_0745.
  NAD+ <=> Nicotinamide. NAD+ + Protein N6-acetyl-L-lysine + H2O <=> Nicotinamide + Protein lysine + O-Acetyl-ADP-ribose + H+ (R10634, EC 2.3.1.286). Catalysed by NAD-dependent protein deacetylase/lipoamidase: cgp_0745.
  dGDP <=> dGTP. dGTP + Pyruvate <=> dGDP + Phosphoenolpyruvate (R01858, EC 2.7.1.40). Catalysed by pyruvate kinase: pyk, cgp_3218.
  dGDP <=> dGMP. ATP + dGMP <=> ADP + dGDP (R02090, EC 2.7.4.8). Catalysed by guanylate kinase: gmk.
  dCDP <=> dCMP. ATP + dCMP <=> ADP + dCDP (R01665, EC 2.7.4.25). Catalysed by CMP/dCMP kinase: cmk.
  L-Alanine <=> D-Alanine (R00401, EC 5.1.1.1). Catalysed by alanine racemase: alr (cgp_0681).
  (1R,6S)-1,6-Dihydroxycyclohexa-2,4-diene-1-carboxylate <=> Benzoate. Benzoate + NADPH + H+ + Oxygen <=> (1R,6S)-1,6-Dihydroxycyclohexa-2,4-diene-1-carboxylate + NADP+ (R05622, EC 1.14.12.10). Catalysed by benzoate/toluate 1,2-dioxygenase subunit alpha: benA; benzoate/toluate 1,2-dioxygenase subunit beta: cgp_2638; benzoate/toluate 1,2-dioxygenase reductase component: benC.
  2,3-Dihydroxytoluene <=> 2-Hydroxy-6-keto-2,4-heptadienoate. 2,3-Dihydroxytoluene + Oxygen <=> 2-Hydroxy-6-keto-2,4-heptadienoate (R04089, EC 1.13.11.2). Catalysed by catechol 2,3-dioxygenase: cgp_2290.
  Indole <=> L-Tryptophan. L-Serine + Indole <=> L-Tryptophan + H2O (R00674, EC 4.2.1.20). Catalysed by tryptophan synthase alpha chain: trpA; tryptophan synthase beta chain: trpB.
  3-Dehydroshikimate <=> Shikimate. Shikimate + NAD+ <=> 3-Dehydroshikimate + NADH + H+ (R06847, EC 1.1.1.24). Catalysed by quinate/shikimate dehydrogenase (NAD+): cgp_0504.
  Pyridoxamine phosphate <=> Pyridoxamine. ATP + Pyridoxamine <=> ADP + Pyridoxamine phosphate (R02493, EC 2.7.1.35). Catalysed by pyridoxine kinase: pdxK, thiD2.
  D-Gluconic acid <=> 6-Phospho-D-gluconate. ATP + D-Gluconic acid <=> ADP + 6-Phospho-D-gluconate (R01737, EC 2.7.1.12). Catalysed by gluconokinase: gntV (cgp_2732); gluconokinase: gntK (cgp_3336).
  O-Phospho-L-serine <=> L-Cysteine. O-Phospho-L-serine + Hydrogen sulfide <=> L-Cysteine + Orthophosphate (R07274, EC 2.5.1.47). Catalysed by cysteine synthase: cysK.
  dTTP <=> dTMP. dTTP + H2O <=> dTMP + Diphosphate (R11323, EC 3.6.1.-). Catalysed by nucleoside triphosphate pyrophosphatase: maf.
  Thymidine <=> dTMP. dTMP + H2O <=> Thymidine + Orthophosphate (R01569, EC 3.1.3.5). Catalysed by 5'-nucleotidase: cgp_0397; 5'-nucleotidase: cgp_2474.
  7,8-Diaminononanoate <=> 8-Amino-7-(carboxyamino)nonanoate. 7,8-Diaminononanoate + CO2 <=> 8-Amino-7-(carboxyamino)nonanoate (R12933, EC 6.3.3.3). Catalysed by dethiobiotin synthetase: bioD.
  Biotin <=> Biotinyl-5'-AMP. ATP + Biotin <=> Diphosphate + Biotinyl-5'-AMP (R01074, EC 6.3.4.15). Catalysed by BirA family transcriptional regulator, biotin operon repressor / biotin---[acetyl-CoA-carboxylase] ligase: birA (cgp_0814).
  Biotinyl-5'-AMP <=> Holo-[carboxylase]. Biotinyl-5'-AMP + Apo-[carboxylase] <=> AMP + Holo-[carboxylase] (R05145, EC 6.3.4.15). Catalysed by BirA family transcriptional regulator, biotin operon repressor / biotin---[acetyl-CoA-carboxylase] ligase: birA.

The pathway described above: Metabolic pathways - Corynebacterium glutamicum MB001
KEGG pathway cgm01100
